Nucleotide metabolism - Enterobacter lignolyticus SCF1
KEGG pathway esc01232
Organism: Enterobacter lignolyticus SCF1 (Prokaryotes > Bacteria > Enterobacteria > Pluralibacter)
The steps and any description are KEGG's general ones. This genome's genes are matched to them by orthology.
Class: Pathway map

Deoxyribonucleotide biosynthesis, ADP/GDP/CDP/UDP => dATP/dGTP/dCTP/dUTP (module M00053, complete in this genome):
Step 1: ADP => dADP. dADP + Thioredoxin disulfide + H2O <=> Thioredoxin + ADP (R02017, EC 1.17.4.1). Catalysed by ribonucleoside-diphosphate reductase alpha chain: Entcl_1045, Entcl_1485; ribonucleoside-diphosphate reductase beta chain: Entcl_1044, Entcl_1484.
Step 2: dADP <=> dATP. ATP + dADP <=> ADP + dATP (R01137, EC 2.7.4.6). Catalysed by nucleoside-diphosphate kinase: Entcl_1231.
Step 3: New starting compound: GDP => dGDP. dGDP + Thioredoxin disulfide + H2O <=> GDP + Thioredoxin (R02019, EC 1.17.4.1). Catalysed by ribonucleoside-diphosphate reductase alpha chain: Entcl_1045, Entcl_1485; ribonucleoside-diphosphate reductase beta chain: Entcl_1044, Entcl_1484.
Step 4: dGDP <=> dGTP. ATP + dGDP <=> ADP + dGTP (R01857, EC 2.7.4.6). Catalysed by nucleoside-diphosphate kinase: Entcl_1231.
Step 5: New starting compound: CDP => dCDP. dCDP + Thioredoxin disulfide + H2O <=> Thioredoxin + CDP (R02024, EC 1.17.4.1). Catalysed by ribonucleoside-diphosphate reductase alpha chain: Entcl_1045, Entcl_1485; ribonucleoside-diphosphate reductase beta chain: Entcl_1044, Entcl_1484.
Step 6: dCDP <=> dCTP. ATP + dCDP <=> ADP + dCTP (R02326, EC 2.7.4.6). Catalysed by nucleoside-diphosphate kinase: Entcl_1231.
Step 7: New starting compound: UDP <=> dUDP. dUDP + Thioredoxin disulfide + H2O <=> Thioredoxin + UDP (R02018, EC 1.17.4.1). Catalysed by ribonucleoside-diphosphate reductase alpha chain: Entcl_1045, Entcl_1485; ribonucleoside-diphosphate reductase beta chain: Entcl_1044, Entcl_1484.
Step 8: dUDP <=> dUTP. ATP + dUDP <=> ADP + dUTP (R02331, EC 2.7.4.6). Catalysed by nucleoside-diphosphate kinase: Entcl_1231.

Pyrimidine deoxyribonucleotide biosynthesis, UDP => dTTP (module M00938, complete in this genome):
Step 1: UDP <=> dUDP. Reaction R02018 (Entcl_1045, Entcl_1485, Entcl_1044, Entcl_1484), as in step 7 of module M00053.
Step 2: dUDP <=> dUTP. Reaction R02331 (Entcl_1231), as in step 8 of module M00053.
Step 3: dUTP => dUMP. dUTP + H2O <=> dUMP + Diphosphate (R02100, EC 3.6.1.23). Catalysed by dUTP diphosphatase: Entcl_0108.
Step 4: dUMP => dTMP. dUMP + 5,10-Methylenetetrahydrofolate <=> Dihydrofolate + dTMP (R02101, EC 2.1.1.45). Catalysed by thymidylate synthase: Entcl_0903, Entcl_1076.
Step 5: dTMP => dTDP. ATP + dTMP <=> ADP + dTDP (R02094, EC 2.7.4.9). Catalysed by dTMP kinase: Entcl_2695.
Step 6: dTDP <=> dTTP. ATP + dTDP <=> ADP + dTTP (R02093, EC 2.7.4.6). Catalysed by nucleoside-diphosphate kinase: Entcl_1231.

Guanine ribonucleotide biosynthesis, IMP => GDP,GTP (module M00050, complete in this genome):
Step 1: IMP => Xanthosine 5'-phosphate. IMP + NAD+ + H2O <=> Xanthosine 5'-phosphate + NADH + H+ (R01130, EC 1.1.1.205). Catalysed by IMP dehydrogenase: Entcl_1251.
Step 2: Xanthosine 5'-phosphate => GMP. ATP + Xanthosine 5'-phosphate + Ammonia <=> AMP + Diphosphate + GMP (R01230, EC 6.3.5.2). Catalysed by GMP synthase (glutamine-hydrolysing): Entcl_1252, Entcl_1334. Alternatively: ATP + Xanthosine 5'-phosphate + L-Glutamine + H2O <=> AMP + Diphosphate + GMP + L-Glutamate (R01231, EC 6.3.5.2). Catalysed by GMP synthase (glutamine-hydrolysing): Entcl_1252, Entcl_1334.
Step 3: GMP <=> GDP. ATP + GMP <=> ADP + GDP (R00332, EC 2.7.4.8). Catalysed by guanylate kinase: Entcl_0101.
Step 4: GDP <=> GTP. ATP + GDP <=> ADP + GTP (R00330, EC 2.7.4.6). Catalysed by nucleoside-diphosphate kinase: Entcl_1231.

Pyrimidine ribonucleotide biosynthesis, UMP => UDP/UTP,CDP/CTP (module M00052, complete in this genome):
Step 1: UMP <=> UDP. ATP + UMP <=> ADP + UDP (R00158, EC 2.7.4.22). Catalysed by uridylate kinase: Entcl_3566.
Step 2: UDP <=> UTP. ATP + UDP <=> ADP + UTP (R00156, EC 2.7.4.6). Catalysed by nucleoside-diphosphate kinase: Entcl_1231.
Step 3: UTP => CTP. ATP + UTP + Ammonia <=> ADP + Orthophosphate + CTP (R00571, EC 6.3.4.2). Catalysed by CTP synthase: Entcl_0934. Alternatively: ATP + UTP + L-Glutamine + H2O <=> ADP + Orthophosphate + CTP + L-Glutamate (R00573, EC 6.3.4.2). Catalysed by CTP synthase: Entcl_0934.
Step 4: CTP <=> CDP. ATP + CDP <=> ADP + CTP (R00570, EC 2.7.4.6). Catalysed by nucleoside-diphosphate kinase: Entcl_1231.

Adenine ribonucleotide degradation, AMP => Urate (module M00958, complete in this genome):
Step 1: AMP => IMP. Reaction R00181. No gene is listed for this step.
Step 2: IMP => Inosine. IMP + H2O <=> Inosine + Orthophosphate (R01126, EC 3.1.3.5, 3.1.3.-). Catalysed by 5'-nucleotidase: Entcl_3140; 5'/3'-nucleotidase: Entcl_0956; 5'-nucleotidase / UDP-sugar diphosphatase: Entcl_3311; GMP/IMP 5'-nucleotidase: Entcl_0335.
Step 3: From the substrate of step 1: AMP => Adenosine. AMP + H2O <=> Adenosine + Orthophosphate (R00183, EC 3.1.3.5). Catalysed by 5'-nucleotidase: Entcl_3140; 5'/3'-nucleotidase: Entcl_0956; 5'-nucleotidase / UDP-sugar diphosphatase: Entcl_3311.
Step 4: Adenosine => Inosine. Adenosine + H2O <=> Inosine + Ammonia (R01560, EC 3.5.4.4). Catalysed by adenosine deaminase: Entcl_2207; purine-nucleoside/S-methyl-5'-thioadenosine phosphorylase / adenosine deaminase: Entcl_1157, Entcl_2142.
Step 5: Inosine <=> Hypoxanthine. Inosine + Orthophosphate <=> Hypoxanthine + alpha-D-Ribose 1-phosphate (R01863, EC 2.4.2.1). Catalysed by purine-nucleoside phosphorylase: Entcl_3784; purine-nucleoside phosphorylase: Entcl_3748; purine-nucleoside/S-methyl-5'-thioadenosine phosphorylase / adenosine deaminase: Entcl_1157, Entcl_2142; purine/pyrimidine-nucleoside phosphorylase: Entcl_3425.
Step 6: Hypoxanthine => Xanthine. Hypoxanthine + NAD+ + H2O <=> Xanthine + NADH + H+ (R01768, EC 1.17.1.4). Catalysed by xanthine dehydrogenase molybdenum-binding subunit: Entcl_2780; xanthine dehydrogenase FAD-binding subunit: Entcl_2781; xanthine dehydrogenase iron-sulfur-binding subunit: Entcl_2782.
Step 7: Xanthine => Urate. Xanthine + NAD+ + H2O <=> Urate + NADH + H+ (R02103, EC 1.17.1.4). Catalysed by xanthine dehydrogenase molybdenum-binding subunit: Entcl_2780; xanthine dehydrogenase FAD-binding subunit: Entcl_2781; xanthine dehydrogenase iron-sulfur-binding subunit: Entcl_2782.

Adenine ribonucleotide biosynthesis, IMP => ADP,ATP (module M00049, complete in this genome):
Step 1: IMP => N6-(1,2-Dicarboxyethyl)-AMP. GTP + IMP + L-Aspartate <=> GDP + Orthophosphate + N6-(1,2-Dicarboxyethyl)-AMP (R01135, EC 6.3.4.4). Catalysed by adenylosuccinate synthase: Entcl_3981.
Step 2: N6-(1,2-Dicarboxyethyl)-AMP => AMP. N6-(1,2-Dicarboxyethyl)-AMP <=> Fumarate + AMP (R01083, EC 4.3.2.2). Catalysed by adenylosuccinate lyase: Entcl_2663.
Step 3: AMP <=> ADP. ATP + AMP <=> 2 ADP (R00127, EC 2.7.4.3). Catalysed by adenylate kinase: Entcl_3316.
Step 4: ADP <=> ATP. ATP + NDP <=> ADP + Nucleoside triphosphate (R00331, EC 2.7.4.6). Catalysed by nucleoside-diphosphate kinase: Entcl_1231.

Guanine ribonucleotide degradation, GMP => Urate (module M00959, complete in this genome):
Step 1: GMP => Guanosine. GMP + H2O <=> Guanosine + Orthophosphate (R01227, EC 3.1.3.5, 3.1.3.-). Catalysed by 5'-nucleotidase: Entcl_3140; 5'/3'-nucleotidase: Entcl_0956; 5'-nucleotidase / UDP-sugar diphosphatase: Entcl_3311; GMP/IMP 5'-nucleotidase: Entcl_0335.
Step 2: Guanosine <=> Guanine. Guanosine + Orthophosphate <=> Guanine + alpha-D-Ribose 1-phosphate (R02147, EC 2.4.2.1). Catalysed by purine-nucleoside phosphorylase: Entcl_3784; purine-nucleoside phosphorylase: Entcl_3748; purine-nucleoside/S-methyl-5'-thioadenosine phosphorylase / adenosine deaminase: Entcl_1157, Entcl_2142; purine/pyrimidine-nucleoside phosphorylase: Entcl_3425.
Step 3: Guanine => Xanthine. Guanine + H2O <=> Xanthine + Ammonia (R01676, EC 3.5.4.3). Catalysed by guanine deaminase: Entcl_0078, Entcl_2797.
Step 4: Xanthine => Urate. Reaction R02103 (Entcl_2780, Entcl_2781, Entcl_2782), as in step 7 of module M00958.

Further reactions:
  AMP => Adenine. AMP + H2O <=> Adenine + D-Ribose 5-phosphate (R00182, EC 3.2.2.4). Catalysed by AMP nucleosidase: Entcl_1714; pyrimidine/purine-5'-nucleotide nucleosidase: Entcl_0924.
  Adenine <=> AMP. AMP + Diphosphate <=> Adenine + 5-Phospho-alpha-D-ribose 1-diphosphate (R00190, EC 2.4.2.7). Catalysed by adenine phosphoribosyltransferase: Entcl_3321.
  Adenine => Hypoxanthine. Adenine + H2O <=> Hypoxanthine + Ammonia (R01244, EC 3.5.4.2). Catalysed by adenine deaminase: Entcl_1587, Entcl_3020.
  Hypoxanthine => IMP. IMP + Diphosphate <=> Hypoxanthine + 5-Phospho-alpha-D-ribose 1-diphosphate (R01132, EC 2.4.2.8). Catalysed by hypoxanthine phosphoribosyltransferase: Entcl_3601.
  GMP => IMP. IMP + Ammonia + NADP+ <=> GMP + NADPH + H+ (R01134, EC 1.7.1.7). Catalysed by GMP reductase: Entcl_3623.
  dGTP => Deoxyguanosine. dGTP + H2O <=> Deoxyguanosine + Triphosphate (R01856, EC 3.1.5.1). Catalysed by dGTPase: Entcl_3574.
  dGMP => Deoxyguanosine. dGMP + H2O <=> Deoxyguanosine + Orthophosphate (R01968, EC 3.1.3.5, 3.1.3.89). Catalysed by 5'-nucleotidase: Entcl_3140; 5'/3'-nucleotidase: Entcl_0956; 5'-deoxynucleotidase: Entcl_1438; 5'-nucleotidase / UDP-sugar diphosphatase: Entcl_3311.
  Deoxyguanosine <=> Guanine. Deoxyguanosine + Orthophosphate <=> Guanine + 2-Deoxy-D-ribose 1-phosphate (R01969, EC 2.4.2.1). Catalysed by purine-nucleoside phosphorylase: Entcl_3784; purine-nucleoside phosphorylase: Entcl_3748.
  Guanine => GMP. GMP + Diphosphate <=> Guanine + 5-Phospho-alpha-D-ribose 1-diphosphate (R01229, EC 2.4.2.22, 2.4.2.8). Catalysed by hypoxanthine phosphoribosyltransferase: Entcl_3601; xanthine phosphoribosyltransferase: Entcl_3480.
  dGMP <=> dGDP. ATP + dGMP <=> ADP + dGDP (R02090, EC 2.7.4.8). Catalysed by guanylate kinase: Entcl_0101.
  CMP => Cytosine. CMP + H2O <=> Cytosine + D-Ribose 5-phosphate (R00510, EC 3.2.2.10). Catalysed by pyrimidine/purine-5'-nucleotide nucleosidase: Entcl_0924.
  Cytosine => Uracil. Cytosine + H2O <=> Uracil + Ammonia (R00974, EC 3.5.4.1). Catalysed by cytosine/creatinine deaminase: Entcl_0362.
  Uracil => UMP. UMP + Diphosphate <=> Uracil + 5-Phospho-alpha-D-ribose 1-diphosphate (R00966, EC 2.4.2.9). Catalysed by uracil phosphoribosyltransferase: Entcl_1275.
  UMP => Uridine. UMP + H2O <=> Uridine + Orthophosphate (R00963, EC 3.1.3.5, 3.1.3.-). Catalysed by 5'-nucleotidase: Entcl_3140; 5'/3'-nucleotidase: Entcl_0956; pyrimidine 5'-nucleotidase: Entcl_3758; 5'-nucleotidase / UDP-sugar diphosphatase: Entcl_3311.
  Uridine => UMP. ATP + Uridine <=> ADP + UMP (R00964, EC 2.7.1.48). Catalysed by uridine kinase: Entcl_1625.
  UMP => Uracil. UMP + H2O <=> Uracil + D-Ribose 5-phosphate (R12955, EC 3.2.2.10). Catalysed by pyrimidine/purine-5'-nucleotide nucleosidase: Entcl_0924.
  Uridine => UMP. GTP + Uridine <=> GDP + UMP (R00968, EC 2.7.1.48). Catalysed by uridine kinase: Entcl_1625.
  Uridine => Uracil. Uridine + H2O <=> Uracil + D-Ribose (R01080, EC 3.2.2.3, 3.2.2.8). Catalysed by pyrimidine-specific ribonucleoside hydrolase: Entcl_3153; non-specific riboncleoside hydrolase: Entcl_3695.
  Uridine <=> Uracil. Uridine + Orthophosphate <=> Uracil + alpha-D-Ribose 1-phosphate (R01876, EC 2.4.2.2, 2.4.2.3). Catalysed by uridine phosphorylase: Entcl_4205, Entcl_4252; purine/pyrimidine-nucleoside phosphorylase: Entcl_3425.
  CMP => Cytidine. CMP + H2O <=> Cytidine + Orthophosphate (R00511, EC 3.1.3.5, 3.1.3.-). Catalysed by 5'-nucleotidase: Entcl_3140; 5'/3'-nucleotidase: Entcl_0956; pyrimidine 5'-nucleotidase: Entcl_3758; 5'-nucleotidase / UDP-sugar diphosphatase: Entcl_3311.
  Cytidine => CMP. ATP + Cytidine <=> ADP + CMP (R00513, EC 2.7.1.48). Catalysed by uridine kinase: Entcl_1625.
  CMP <=> CDP. ATP + CMP <=> ADP + CDP (R00512, EC 2.7.4.25). Catalysed by CMP/dCMP kinase: Entcl_2875.
  Cytidine => CMP. GTP + Cytidine <=> GDP + CMP (R00517, EC 2.7.1.48). Catalysed by uridine kinase: Entcl_1625.
  Cytidine => Uridine. Cytidine + H2O <=> Uridine + Ammonia (R01878, EC 3.5.4.5). Catalysed by cytidine deaminase: Entcl_1559.
  Cytidine => Cytosine. Cytidine + H2O <=> Cytosine + D-Ribose (R02137, EC 3.2.2.8). Catalysed by pyrimidine-specific ribonucleoside hydrolase: Entcl_3153; non-specific riboncleoside hydrolase: Entcl_3695.
  Cytidine <=> Cytosine. Cytidine + Orthophosphate <=> Cytosine + alpha-D-Ribose 1-phosphate (R02296, EC 2.4.2.2). Catalysed by purine/pyrimidine-nucleoside phosphorylase: Entcl_3425.
  dCTP => dCMP. dCTP + H2O <=> dCMP + Diphosphate (R01668, EC 3.6.1.65). Catalysed by (d)CTP diphosphatase: Entcl_2598.
  dUMP => dUDP. ATP + dUMP <=> ADP + dUDP (R02098, EC 2.7.4.9). Catalysed by dTMP kinase: Entcl_2695.
  dUMP => Deoxyuridine. dUMP + H2O <=> Deoxyuridine + Orthophosphate (R02102, EC 3.1.3.5, 3.1.3.89, 3.1.3.-). Catalysed by 5'-nucleotidase: Entcl_3140; 5'/3'-nucleotidase: Entcl_0956; 5'-deoxynucleotidase: Entcl_1438; pyrimidine 5'-nucleotidase: Entcl_3758; 5'-nucleotidase / UDP-sugar diphosphatase: Entcl_3311.
  Deoxyuridine => dUMP. ATP + Deoxyuridine <=> ADP + dUMP (R02099, EC 2.7.1.21). Catalysed by thymidine kinase: Entcl_2071.
  dCMP => Deoxycytidine. dCMP + H2O <=> Deoxycytidine + Orthophosphate (R01664, EC 3.1.3.5, 3.1.3.89, 3.1.3.-). Catalysed by 5'-nucleotidase: Entcl_3140; 5'/3'-nucleotidase: Entcl_0956; 5'-deoxynucleotidase: Entcl_1438; pyrimidine 5'-nucleotidase: Entcl_3758; 5'-nucleotidase / UDP-sugar diphosphatase: Entcl_3311.
  dCMP <=> dCDP. ATP + dCMP <=> ADP + dCDP (R01665, EC 2.7.4.25). Catalysed by CMP/dCMP kinase: Entcl_2875.
  Deoxycytidine => Deoxyuridine. Deoxycytidine + H2O <=> Deoxyuridine + Ammonia (R02485, EC 3.5.4.5). Catalysed by cytidine deaminase: Entcl_1559.
  dCTP => dUTP. dCTP + H2O <=> dUTP + Ammonia (R02325, EC 3.5.4.13). Catalysed by dCTP deaminase: Entcl_1626.
  dTMP => Thymidine. dTMP + H2O <=> Thymidine + Orthophosphate (R01569, EC 3.1.3.5, 3.1.3.89, 3.1.3.-). Catalysed by 5'-nucleotidase: Entcl_3140; 5'/3'-nucleotidase: Entcl_0956; 5'-deoxynucleotidase: Entcl_1438; pyrimidine 5'-nucleotidase: Entcl_3758; 5'-nucleotidase / UDP-sugar diphosphatase: Entcl_3311.
  Thymidine => dTMP. ATP + Thymidine <=> ADP + dTMP (R01567, EC 2.7.1.21). Catalysed by thymidine kinase: Entcl_2071.
  dTMP => Thymine. dTMP + H2O <=> Thymine + 2-Deoxy-D-ribose 1-phosphate (R12956, EC 3.2.2.10). Catalysed by pyrimidine/purine-5'-nucleotide nucleosidase: Entcl_0924.
  Thymidine <=> Thymine. Thymidine + Orthophosphate <=> Thymine + 2-Deoxy-D-ribose 1-phosphate (R01570, EC 2.4.2.2, 2.4.2.4). Catalysed by thymidine phosphorylase: Entcl_3750; purine/pyrimidine-nucleoside phosphorylase: Entcl_3425.
  dTTP => dTMP. dTTP + H2O <=> dTMP + Diphosphate (R11323, EC 3.6.1.9, 3.6.1.-). Catalysed by nucleoside triphosphate diphosphatase: Entcl_0933; nucleoside triphosphate pyrophosphatase: Entcl_0460.
  Inosine <=> IMP. ATP + Inosine <=> ADP + IMP (R01131, EC 2.7.1.73). Catalysed by inosine kinase: Entcl_3314.
  Adenosine <=> Adenine. Adenosine + Orthophosphate <=> Adenine + alpha-D-Ribose 1-phosphate (R01561, EC 2.4.2.1). Catalysed by purine-nucleoside phosphorylase: Entcl_3784; purine-nucleoside phosphorylase: Entcl_3748; purine-nucleoside/S-methyl-5'-thioadenosine phosphorylase / adenosine deaminase: Entcl_1157, Entcl_2142; purine/pyrimidine-nucleoside phosphorylase: Entcl_3425.
  Xanthine => Xanthosine 5'-phosphate. Xanthosine 5'-phosphate + Diphosphate <=> Xanthine + 5-Phospho-alpha-D-ribose 1-diphosphate (R02142, EC 2.4.2.22, 2.4.2.8). Catalysed by hypoxanthine phosphoribosyltransferase: Entcl_3601; xanthine phosphoribosyltransferase: Entcl_3480.
  Xanthosine 5'-phosphate => Xanthosine. Xanthosine 5'-phosphate + H2O <=> Xanthosine + Orthophosphate (R02719, EC 3.1.3.5). Catalysed by 5'-nucleotidase: Entcl_3140; 5'/3'-nucleotidase: Entcl_0956; 5'-nucleotidase / UDP-sugar diphosphatase: Entcl_3311.
  Xanthosine <=> Xanthine. Xanthosine + Orthophosphate <=> Xanthine + alpha-D-Ribose 1-phosphate (R02297, EC 2.4.2.1). Catalysed by purine-nucleoside phosphorylase: Entcl_3784; purine-nucleoside phosphorylase: Entcl_3748; purine/pyrimidine-nucleoside phosphorylase: Entcl_3425.
  ATP => AMP. ATP + H2O <=> AMP + Diphosphate (R00087, EC 3.6.1.9). Catalysed by nucleoside triphosphate diphosphatase: Entcl_0933.
  ATP => dATP. ATP + Formate <=> dATP + CO2 + H2O (R11634, EC 1.1.98.6). Catalysed by ribonucleoside-triphosphate reductase (formate): Entcl_3917.
  GTP => GMP. GTP + H2O <=> GMP + Diphosphate (R00426, EC 3.6.1.9). Catalysed by nucleoside triphosphate diphosphatase: Entcl_0933.
  GTP => dGTP. GTP + Formate <=> dGTP + CO2 + H2O (R11633, EC 1.1.98.6). Catalysed by ribonucleoside-triphosphate reductase (formate): Entcl_3917.
  UTP => UMP. UTP + H2O <=> UMP + Diphosphate (R00662, EC 3.6.1.9, 3.6.1.-). Catalysed by nucleoside triphosphate diphosphatase: Entcl_0933; nucleoside triphosphate pyrophosphatase: Entcl_0460; UTP pyrophosphatase: Entcl_0609.
  UTP => dUTP. UTP + Formate <=> dUTP + CO2 + H2O (R11635, EC 1.1.98.6). Catalysed by ribonucleoside-triphosphate reductase (formate): Entcl_3917.
  CTP => CMP. CTP + H2O <=> CMP + Diphosphate (R00515, EC 3.6.1.65, 3.6.1.9, 3.6.1.-). Catalysed by nucleoside triphosphate diphosphatase: Entcl_0933; nucleoside triphosphate pyrophosphatase: Entcl_0460; (d)CTP diphosphatase: Entcl_2598.
  CTP => dCTP. CTP + Formate <=> dCTP + CO2 + H2O (R11636, EC 1.1.98.6). Catalysed by ribonucleoside-triphosphate reductase (formate): Entcl_3917.
  Guanosine <=> GMP. ATP + Guanosine <=> ADP + GMP (R01228, EC 2.7.1.73). Catalysed by inosine kinase: Entcl_3314.
  XTP => Xanthosine 5'-phosphate. XTP + H2O <=> Xanthosine 5'-phosphate + Diphosphate (R02720, EC 3.6.1.66). Catalysed by XTP/dITP diphosphohydrolase: Entcl_0801.
  dIDP <=> dITP. ATP + dIDP <=> ADP + dITP (R03530, EC 2.7.4.6). Catalysed by nucleoside-diphosphate kinase: Entcl_1231.
  dITP => 2'-Deoxyinosine 5'-phosphate. dITP + H2O <=> 2'-Deoxyinosine 5'-phosphate + Diphosphate (R03531, EC 3.6.1.66). Catalysed by XTP/dITP diphosphohydrolase: Entcl_0801.
  2'-Deoxyinosine 5'-phosphate => Deoxyinosine. 2'-Deoxyinosine 5'-phosphate + H2O <=> Deoxyinosine + Orthophosphate (R12958, EC 3.1.3.5, 3.1.3.89). Catalysed by 5'-nucleotidase: Entcl_3140; 5'/3'-nucleotidase: Entcl_0956; 5'-deoxynucleotidase: Entcl_1438; 5'-nucleotidase / UDP-sugar diphosphatase: Entcl_3311.
  Deoxyinosine <=> Hypoxanthine. Deoxyinosine + Orthophosphate <=> Hypoxanthine + 2-Deoxy-D-ribose 1-phosphate (R02748, EC 2.4.2.1). Catalysed by purine-nucleoside phosphorylase: Entcl_3784; purine-nucleoside phosphorylase: Entcl_3748.
  XTP => XDP. XTP + H2O <=> XDP + Orthophosphate (R12589, EC 3.6.1.73). Catalysed by inosine/xanthosine triphosphatase: Entcl_3729.
  ITP => IDP. ITP + H2O <=> IDP + Orthophosphate (R00719, EC 3.6.1.73). Catalysed by inosine/xanthosine triphosphatase: Entcl_3729.
  IDP <=> ITP. ATP + IDP <=> ADP + ITP (R00722, EC 2.7.4.6). Catalysed by nucleoside-diphosphate kinase: Entcl_1231.
  dAMP <=> dADP. ATP + dAMP <=> ADP + dADP (R01547, EC 2.7.4.3). Catalysed by adenylate kinase: Entcl_3316.
  dAMP => Deoxyadenosine. dAMP + H2O <=> Deoxyadenosine + Orthophosphate (R02088, EC 3.1.3.5, 3.1.3.89). Catalysed by 5'-nucleotidase: Entcl_3140; 5'/3'-nucleotidase: Entcl_0956; 5'-deoxynucleotidase: Entcl_1438; 5'-nucleotidase / UDP-sugar diphosphatase: Entcl_3311.
  Deoxyadenosine => Deoxyinosine. Deoxyadenosine + H2O <=> Deoxyinosine + Ammonia (R02556, EC 3.5.4.4). Catalysed by adenosine deaminase: Entcl_2207.
  Deoxyadenosine <=> Adenine. Deoxyadenosine + Orthophosphate <=> Adenine + 2-Deoxy-D-ribose 1-phosphate (R02557, EC 2.4.2.1). Catalysed by purine-nucleoside phosphorylase: Entcl_3784; purine-nucleoside phosphorylase: Entcl_3748.

Modules complete in this genome:
  Adenine ribonucleotide biosynthesis, IMP => ADP,ATP (M00049)
  Guanine ribonucleotide biosynthesis, IMP => GDP,GTP (M00050)
  Pyrimidine ribonucleotide biosynthesis, UMP => UDP/UTP,CDP/CTP (M00052)
  Deoxyribonucleotide biosynthesis, ADP/GDP/CDP/UDP => dATP/dGTP/dCTP/dUTP (M00053)
  Pyrimidine deoxyribonucleotide biosynthesis, UDP => dTTP (M00938)
  Guanine ribonucleotide degradation, GMP => Urate (M00959)
  Adenine ribonucleotide degradation, AMP => Urate (M00958)
